One subsystem of PlantCoreMetabolism v2.0.0 (ljs1002/A-role-for-fermentation-in-aerobic-conditions-as-revealed-by-computational-analysis), a genome-scale metabolic model of an organism or community that the file does not name: 6 reactions.

- GLC-6-P + NADP => NADPH + D-6-P-GLUCONO-DELTA-LACTONE + H+ in the plastid. GLU6PDEHYDROG-RXN:Glucose-6-phosphate 1-dehydrogenase (EC 1.1.1.49), no gene assigned.
- D-6-P-GLUCONO-DELTA-LACTONE + H2O => H+ + CPD-2961 in the plastid. 6PGLUCONOLACT-RXN:NIL (EC 3.1.1.31), no gene assigned.
- NADP + CPD-2961 => NADPH + CARBON-DIOXIDE + RIBULOSE-5P in the plastid. 6PGLUCONDEHYDROG-RXN:Phosphogluconate dehydrogenase (decarboxylating) (EC 1.1.1.44), no gene assigned.
- NADP + GLC-6-P => D-6-P-GLUCONO-DELTA-LACTONE + NADPH + H+ in the cytoplasm. GLU6PDEHYDROG-RXN:Glucose-6-phosphate 1-dehydrogenase (EC 1.1.1.49), no gene assigned.
- H2O + D-6-P-GLUCONO-DELTA-LACTONE => CPD-2961 + H+ in the cytoplasm. 6PGLUCONOLACT-RXN:NIL (EC 3.1.1.31), no gene assigned.
- CPD-2961 + NADP => NADPH + RIBULOSE-5P + CARBON-DIOXIDE in the cytoplasm. 6PGLUCONDEHYDROG-RXN:Phosphogluconate dehydrogenase (decarboxylating) (EC 1.1.1.44), no gene assigned.

Subsystem: pentosephosphatepathway(oxidativebranch)